936548.0 (lanl/friendlyNets): Peptidoglycan biosynthesis
Organism: Actinomyces sp. ICM47
8 reactions and 7 genes.
The model file names no subsystems; reactions are grouped by the subsystem or pathway that their identifiers have in BiGG, VMH, KEGG or MetaCyc, so a group may be only a fragment of its pathway.

reaction | equation | compartment | EC | gene rule | PMID
UDP-N-acetylmuramoyl-L-alanyl-D-glutamate:L-lysine gamma-ligase (ADP-forming) | L-Lysine + UDP-N-acetylmuramoyl-L-alanyl-D-glutamate + ATP -> UDP-N-acetylmuramoyl-L-alanyl-D-glutamyl-L-lysine + ADP + Phosphate + H+ | cytosol | 6.3.2.7 | EJG14415.1 | -
UDP-N-acetylmuramoyl-L-alanyl-D-glutamyl-L-lysine:alanyl-D-alanine | Ala-Ala + UDP-N-acetylmuramoyl-L-alanyl-gamma-D-glutamyl-L-lysine + ATP -> ADP + Phosphate + H+ + UDPMurAc(oyl-L-Ala-D-gamma-Glu-L-Lys-D-Ala-D-Ala) | cytosol | 6.3.2.10 | EJG14666.1 | -
UDPMurAc(oyl-L-Ala-D-gamma-Glu-L-Lys-D-Ala-D-Ala):undecaprenyl-phosphate phospho-N-acetylmuramoyl-pentapeptide-transferase | Undecaprenylphosphate + UDPMurAc(oyl-L-Ala-D-gamma-Glu-L-Lys-D-Ala-D-Ala) <-> MurAc(oyl-L-Ala-D-gamma-Glu-L-Lys-D-Ala-D-Ala)-diphospho- undecaprenol + UMP | cytosol | 2.7.8.13 | EJG14664.1 | -
UDP-N-acetylmuramoyl-L-alanyl-gamma-D-glutamyl-meso-2,6-diaminopimeloyl-D-alanyl-D-alanine:undecaprenyl-phosphate phospho-N-acetylmuramoyl-pentapeptide-transferase | UDP-N-acetylmuramoyl-L-alanyl-D-glutamyl-6-carboxy-L-lysyl-D-alanyl- D-alanine + Undecaprenylphosphate <-> UMP + Undecaprenyl-diphospho-N-acetylmuramoyl-L-alanyl-D-glutamyl-meso-2-6-diaminopimeloyl-D-alanyl-D-alanine | cytosol | 2.7.8.13 | EJG14664.1 | -
UDP-N-acetyl-D-glucosamine:undecaprenyl-diphospho-N-acetylmuramoyl-L-alanyl-gamma-D-glutamyl-meso-2,6-diaminopimeloyl-D-alanyl-D-alanine 4-beta-N-acetylglucosaminlytransferase | UDP-N-acetylglucosamine + Undecaprenyl-diphospho-N-acetylmuramoyl-L-alanyl-D-glutamyl-meso-2-6-diaminopimeloyl-D-alanyl-D-alanine <-> UDP + Undecaprenyl-diphospho-N-acetylmuramoyl--N-acetylglucosamine-L-ala-D-glu-meso-2-6-diaminopimeloyl-D-ala-D-ala | cytosol | 2.4.1.227 | EJG14678.1 | -
UDP-N-acetyl-D-glucosamine:N-acetyl-alpha-D-muramyl(oyl-L-Ala-gamma-D-Glu-L-Lys-D-Ala-D-Ala)-diphosphoundecaprenol 4-beta-N-acetylglucosaminlytransferase | UDP-N-acetylglucosamine + MurAc(oyl-L-Ala-D-gamma-Glu-L-Lys-D-Ala-D-Ala)-diphospho- undecaprenol <-> UDP + Undecaprenyl-diphospho-N-acetylmuramoyl-(N-acetylglucosamine)-L-alanyl-gamma-D-glutamyl-L-lysyl-D-alanyl-D-alanine | cytosol | 2.4.1.227 | EJG14678.1 | -
Undecaprenyl-diphospho-N-acetylmuramoyl-(N-acetylglucosamine)-L-alanyl-gamma-D-glutamyl-L-lysyl-D-alanyl-D-alanine:ammonia ligase (ADP-forming) | Undecaprenyl-diphospho-N-acetylmuramoyl-(N-acetylglucosamine)-L-alanyl-gamma-D-glutamyl-L-lysyl-D-alanyl-D-alanine + ATP + NH3 -> Undecaprenyl-diphospho-N-acetylmuramoyl-(N-acetylglucosamine)-L-alanyl-D-isoglutaminyl-L-lysyl-D-alanyl-D-alanine + ADP + Phosphate + H+ | cytosol | 6.3.5.- | EJG15627.1 or EJG15177.1 or EJG14520.1 | -
Undecaprenyl-diphosphate phosphohydrolase | H2O + Bactoprenyl diphosphate -> Phosphate + 2 H+ + Undecaprenylphosphate | cytosol | 3.6.1.27 | - | -

Genes: EJG14678.1, EJG14664.1, EJG14415.1, EJG15627.1, EJG15177.1, EJG14520.1, EJG14666.1